One subsystem of 28118.6 (emmamglass/PATHGENN), a genome-scale metabolic model of Odoribacter splanchnicus: 6 reactions and 17 genes.
The model file names no subsystems; reactions are grouped by the subsystem or pathway that their identifiers have in BiGG, VMH, KEGG or MetaCyc, so a group may be only a fragment of its pathway.
Identifiers like cis:CINS_0749 are KEGG genes, often of other species, which seem to stand in for this genome's matching genes.

reaction | equation | compartment | EC | gene rule | PMID
Phosphoglycolate Phosphatase, Glyoxysomal | 2-Phosphoglycolate + H2O → Phosphate + Glycolate | cytosol | 3.1.3.18 | cis:CINS_0749 or osp:Odosp_3265 or osp:Odosp_1914 or osp:Odosp_1460 | -
(S)-2-Hydroxy-Acid Oxidase | Glycolate + O2 → Glyoxalate + H2O2 | cytosol | 1.1.3.15 | dps:DP1021 or ial:IALB_0973 or ftc:DA46_2022 | -
Glycolate dehydrogenase (NAD) | NAD + Glycolate ⇌ NADH + Glyoxalate + H+ | cytosol | 1.1.1.26, 1.1.1.29, 1.1.99.14 | osp:Odosp_1417 | -
Nad+ Oxidoreductase | NAD + Formate → NADH + CO2 | cytosol | 1.17.1.9, 1.2.1.2 | tos:Theos_1375 or sro:Sros_3729 or hdt:HYPDE_35913 | -
(2S)-ethylmalonyl-CoA epimerase | Ethylmalonyl-CoA ⇌ (2R)-ethylmalonyl-CoA | cytosol | 5.1.99.1 | osp:Odosp_1048 | -
Aminomethyltransferase | NAD + Glycine + Tetrahydrofolate ⇌ NADH + CO2 + NH3 + 5-10-Methylenetetrahydrofolate | cytosol | 1.4.4.2, 1.8.1.4, 2.1.2.10 | osp:Odosp_2171 or osp:Odosp_1928 or osp:Odosp_1840 or osp:Odosp_1791 or mvs:MVIS_0851 | -

Genes: dps:DP1021, ial:IALB_0973, ftc:DA46_2022, cis:CINS_0749, osp:Odosp_3265, osp:Odosp_1914, osp:Odosp_1460, tos:Theos_1375, sro:Sros_3729, hdt:HYPDE_35913, osp:Odosp_1048, osp:Odosp_2171, osp:Odosp_1928, osp:Odosp_1840, osp:Odosp_1791, mvs:MVIS_0851, osp:Odosp_1417

Subsystem: Glyoxylate and dicarboxylate metabolism